One subsystem of AGORA2 Corynebacterium matruchotii ATCC 14266, a genome-scale metabolic model of Corynebacterium matruchotii ATCC 14266, version 2.01: 27 reactions and 14 genes.

1. Cobinamide adenyltransferase, EC 2.5.1.17
   ATP + Cobinamide + H+ ⇌ Adenosyl cobinamide + triphosphate(5-)  (cytosol)
   Genes: cobO [HMPREF0299_RS06840]
   MetaNetX MNXR81868

2. Adenosyl cobinamide kinase, EC 2.7.1.156
   Adenosyl cobinamide + ATP → Adenosyl cobinamide phosphate + ADP + H+  (cytosol)
   Genes: cobU [HMPREF0299_RS07740]
   MetaNetX MNXR81559

3. Adenosyl cobinamide phosphate guanyltransferase, EC 2.7.1.156
   Adenosyl cobinamide phosphate + GTP + H+ → Adenosine-GDP-cobinamide + Diphosphate  (cytosol)
   Genes: cobU [HMPREF0299_RS07740]
   MetaNetX MNXR356

4. Adenosylcobalamin 5-phosphate synthase, EC 3.1.3.73
   Adenosine-GDP-cobinamide + N1-(alpha-D-ribosyl)-5,6-dimethylbenzimidazole → Adenosylcobalamin + GMP + H+  (cytosol)
   Genes: HMPREF0299_RS07750
   MetaNetX MNXR81563

5. Adenosyl cobinamide kinase (GTP), EC 2.7.1.156
   Adenosyl cobinamide + GTP → Adenosyl cobinamide phosphate + GDP + H+  (cytosol)
   Genes: cobU [HMPREF0299_RS07740]
   MetaNetX MNXR85460

6. precorrin-8X methylmutase, EC 5.4.1.2
   cobalt-precorrin 8 ⇌ Cobyrinate  (cytosol)
   Genes: HMPREF0299_RS05445
   MetaNetX MNXR82041

7. Oxygen Independent coproporphyrinogen-III oxidase, EC 1.3.99.22
   2 S-Adenosyl-L-methionine + Coproporphyrinogen III → 2 CO2 + 2 5-Deoxyadenosine + 2 L-methionine + Protoporphyrinogen IX  (cytosol)
   MetaNetX MNXR1273

8. cob(I)yrinic acid a,c-diamide adenosyltransferase, EC 2.5.1.17
   ATP + Cob(I)yrinate a,c diamide + H+ → Adenosyl cobyrinate diamide + triphosphate(5-)  (cytosol)
   Genes: cobO [HMPREF0299_RS06840]
   MetaNetX MNXR82082

9. adenosylcobyric acid synthase (glutamine-hydrolysing), EC 6.3.5.10
   Adenosyl cobyrinate diamide + 4 ATP + 4 L-glutamine + 4 H2O → adenosyl-cobyric acid + 4 ADP + 4 L-glutamate + 4 H+ + 4 phosphate  (cytosol)
   Genes: HMPREF0299_RS06875
   MetaNetX MNXR81554

10. adenosylcobinamide-phosphate synthase, EC 6.3.1.10
   adenosyl-cobyric acid + 1-Aminopropan-2-ol + ATP → Adenosyl cobinamide + ADP + H+ + phosphate  (cytosol)
   Genes: cbiB [HMPREF0299_RS07970]
   MetaNetX MNXR81553

11. adenosylcobinamide-phosphate synthase, EC 6.3.1.10
   adenosyl-cobyric acid + D-1-Aminopropan-2-ol O-phosphate + ATP → Adenosyl cobinamide phosphate + ADP + H+ + phosphate  (cytosol)
   Genes: cbiB [HMPREF0299_RS07970]
   MetaNetX MNXR469

12. precorrin-8X methylmutase, EC 5.4.1.2
   H+ + Precorrin 8 → Hydrogenobyrinate  (cytosol)
   Genes: HMPREF0299_RS05445
   MetaNetX MNXR83577

13. alpha-ribazole 5-phosphate phosphatase, EC 3.1.3.-
   N1-(5-Phospho-alpha-D-ribosyl)-5,6-dimethylbenzimidazole + H2O → phosphate + N1-(alpha-D-ribosyl)-5,6-dimethylbenzimidazole  (cytosol)
   MetaNetX MNXR4671

14. threonine-phosphate decarboxylase, EC 4.1.1.81
   H+ + L-Threonine O-3-phosphate → D-1-Aminopropan-2-ol O-phosphate + CO2  (cytosol)
   Genes: cobC [HMPREF0299_RS07940]
   MetaNetX MNXR5061

15. S adenosyl L methionine uroporphyrinogen III C methyltransferase
   S-Adenosyl-L-methionine + Uroporphyrinogen III ⇌ S-Adenosyl-L-homocysteine + H+ + Precorrin 1  (cytosol)
   Genes: HMPREF0299_RS12760 or cobA [HMPREF0299_RS12945]
   MetaNetX MNXR5475

16. S adenosyl L methionine precorrin 1 C methyltransferase
   S-Adenosyl-L-methionine + Precorrin 1 ⇌ S-Adenosyl-L-homocysteine + dihydrosirohydrochlorin  (cytosol)
   Genes: HMPREF0299_RS12760 or cobA [HMPREF0299_RS12945]
   MetaNetX MNXR6043

17. precorrin-2 C20-methyltransferase, EC 2.1.1.130
   S-Adenosyl-L-methionine + dihydrosirohydrochlorin → S-Adenosyl-L-homocysteine + H+ + Precorrin 3 A  (cytosol)
   Genes: cobJ [HMPREF0299_RS05450]
   MetaNetX MNXR4115

18. Cobalamin biosynthesis protein CobG, EC 1.14.13.83
   H+ + 0.5 O2 + Precorrin 3 A → Precorrin 3B  (cytosol)
   Genes: HMPREF0299_RS05440
   MetaNetX MNXR84093

19. precorrin-3B C17-methyltransferase, EC 2.1.1.131
   S-Adenosyl-L-methionine + Precorrin 3B → S-Adenosyl-L-homocysteine + 3 H+ + Precorrin 4  (cytosol)
   Genes: cobJ [HMPREF0299_RS05450]
   MetaNetX MNXR4114

20. precorrin-4 C11-methyltransferase, EC 2.1.1.133
   S-Adenosyl-L-methionine + Precorrin 4 → S-Adenosyl-L-homocysteine + H+ + Precorrin 5  (cytosol)
   Genes: cobM [HMPREF0299_RS05465]
   MetaNetX MNXR4113

21. Precorrin 5 <=> Precorrin 6X, EC 2.1.1.152
   S-Adenosyl-L-methionine + H2O + Precorrin 5 → Acetate + S-Adenosyl-L-homocysteine + H+ + Precorrin 6A  (cytosol)
   Genes: cobF [HMPREF0299_RS12430]
   MetaNetX MNXR4564

22. sirohydrochlorin dehydrogenase (NAD), EC 1.3.1.76, 2.1.1.107
   dihydrosirohydrochlorin + NAD+ → H+ + NADH + sirohydrochlorin  (cytosol)
   MetaNetX MNXR69898

23. sirohydrochlorin cobaltochelatase, irreversible, EC 4.99.1.3
   Co2+ + sirohydrochlorin → cobalt-precorrin 2 + H+  (cytosol)
   Genes: HMPREF0299_RS03815
   MetaNetX MNXR85382

24. precorrin-2 C20-methyltransferase, EC 2.1.1.130
   S-Adenosyl-L-methionine + cobalt-precorrin 2 → S-Adenosyl-L-homocysteine + cobalt-precorrin 3 + H+  (cytosol)
   Genes: cobJ [HMPREF0299_RS05450]
   MetaNetX MNXR82029

25. precorrin-3B C17-methyltransferase, EC 2.1.1.131
   S-Adenosyl-L-methionine + cobalt-precorrin 3 → S-Adenosyl-L-homocysteine + cobalt-precorrin 4  (cytosol)
   Genes: cobJ [HMPREF0299_RS05450]
   MetaNetX MNXR68567

26. precorrin-4 C11-methyltransferase, EC 2.1.1.133
   S-Adenosyl-L-methionine + cobalt-precorrin 4 → S-Adenosyl-L-homocysteine + cobalt-precorrin 5 + H+  (cytosol)
   Genes: cobM [HMPREF0299_RS05465]
   MetaNetX MNXR68568

27. sirohydrochlorin ferrochelatase, EC 2.1.1.107, 1.3.1.76, 4.99.1.4
   Fe2+ + sirohydrochlorin → 3 H+ + Siroheme  (cytosol)
   MetaNetX MNXR69900

Subsystem: Vitamin B12 metabolism